AGORA2 Helicobacter pylori HP260Bi: Ubiquinone and other terpenoid-quinone biosynthesis
Organism: Helicobacter pylori HP260Bi
19 reactions and 8 genes.
Reactions are grouped by the subsystem they have in other AGORA2 strains.

reaction | equation | compartment | EC | gene rule | PMID
S-adenosylmethione:2-demthylmenaquinone methyltransferase (menaquinone 8) | 2-Demethylmenaquinone 8 + S-Adenosyl-L-methionine <=> S-Adenosyl-L-homocysteine + proton + Menaquinone 8 | cytoplasm | - | 1159080.3.1458.peg | -
Chorismate dehydratase | chorismate => 3-[(1-Carboxyvinyl)oxy]benzoate + Water | cytoplasm | - | 1159080.3.729.peg | -
Aminodeoxyfutalosine synthase | 3-[(1-Carboxyvinyl)oxy]benzoate + S-Adenosyl-L-methionine + Water => 6-Amino-6-deoxyfutalosine + Bicarbonate + L-methionine | cytoplasm | - | 1159080.3.109.peg | -
Aminodeoxyfutalosine deaminase | 6-Amino-6-deoxyfutalosine + Water => Futalosinate + Ammonium | cytoplasm | - | 1159080.3.1287.peg | -
Futalosine hydrolase | Futalosinate + Water => Dehypoxanthine futalosinate + Hypoxanthine | cytoplasm | - | 1159080.3.1287.peg | -
Dehypoxanthine futalosine:S-adenosyl-L-methionine oxidoreductase (cyclizing) | S-Adenosyl-L-methionine + Dehypoxanthine futalosinate => Cyclic dehypoxanthine futalosine + 5-Deoxyadenosine + proton + L-methionine | cytoplasm | - | 1159080.3.111.peg | -
1,4-dihydroxy-6-naphthoate synthase (predicted reaction) | Cyclic dehypoxanthine futalosine => 1,4-dihydroxy-6-naphthoate + D-Glyceraldehyde | cytoplasm | - | 1159080.3.369.peg | -
1,4-dihydroxy-6-naphthoate octaprenyltransferase (predicted reaction) | 1,4-dihydroxy-6-naphthoate + proton + all-trans-Octaprenyl diphosphate => 2-Demethylmenaquinol 8 + Carbon dioxide + Diphosphate | cytoplasm | - | 1159080.3.67.peg or 1159080.3.89.peg | -
S-adenosylmethione:2-demthylmenaquinole methyltransferase (menaquinone 8) | 2-Demethylmenaquinol 8 + S-Adenosyl-L-methionine => S-Adenosyl-L-homocysteine + proton + Menaquinol 8 | cytoplasm | 2.1.1.163 | - | -
Aminodeoxyfutalosine nucleosidase | 6-Amino-6-deoxyfutalosine + Water => Adenine + Dehypoxanthine futalosinate + proton | cytoplasm | - | 1159080.3.1287.peg | -
Chorismate pyruvate lyase | chorismate => 4-hydroxybenzoate + Pyruvate | cytoplasm | 4.1.3.40 | - | -
Hydroxybenzoate octaprenyltransferase | 4-hydroxybenzoate + all-trans-Octaprenyl diphosphate => 3-Octaprenyl-4-hydroxybenzoate + Diphosphate | cytoplasm | 2.5.1.39 | - | -
Octaprenyl-hydroxybenzoate decarboxylase | 3-Octaprenyl-4-hydroxybenzoate + proton => 2-Octaprenylphenol + Carbon dioxide | cytoplasm | 4.1.1.- | - | -
2-Octaprenylphenol hydroxylase (anaerobic) | 2-Octaprenylphenol + 2 ATP + 3 Water + Nicotinamide adenine dinucleotide => 2-Octaprenyl-6-hydroxyphenol + 2 ADP + 3 proton + Nicotinamide adenine dinucleotide - reduced + 2 hydrogenphosphate | cytoplasm | - | - | -
2-octaprenyl-6-hydroxyphenol methylase | 2-Octaprenyl-6-hydroxyphenol + S-Adenosyl-L-methionine => 2-Octaprenyl-6-methoxyphenol + S-Adenosyl-L-homocysteine + proton | cytoplasm | 2.1.1.222, 2.1.1.64 | - | -
2-octaprenyl-6-methoxyphenol hydroxylase (anaerobic) | 2-Octaprenyl-6-methoxyphenol + 2 ATP + 3 Water + Nicotinamide adenine dinucleotide => 2-Octaprenyl-6-methoxy-1,4-benzoquinol + 2 ADP + 3 proton + Nicotinamide adenine dinucleotide - reduced + 2 hydrogenphosphate | cytoplasm | 1.14.13.- | - | -
2-Octaprenyl-6-methoxy-benzoquinol methylase | 2-Octaprenyl-6-methoxy-1,4-benzoquinol + S-Adenosyl-L-methionine => 2-Octaprenyl-3-methyl-6-methoxy- 1,4-benzoquinol + S-Adenosyl-L-homocysteine + proton | cytoplasm | 2.1.1.201 | - | -
2-Octaprenyl-3-methyl-6-methoxy-1,4-benzoquinol hydroxylase (anaerobic) | 2-Octaprenyl-3-methyl-6-methoxy- 1,4-benzoquinol + 2 ATP + 3 Water + Nicotinamide adenine dinucleotide => 2-Octaprenyl-3-methyl-5-hydroxy-6-methoxy-1,4-benzoquinol + 2 ADP + 3 proton + Nicotinamide adenine dinucleotide - reduced + 2 hydrogenphosphate | cytoplasm | 1.14.13.- | - | -
3-Dimethylubiquinonol 3-methyltransferase | 2-Octaprenyl-3-methyl-5-hydroxy-6-methoxy-1,4-benzoquinol + S-Adenosyl-L-methionine => S-Adenosyl-L-homocysteine + proton + Ubiquinol-8 | cytoplasm | 2.1.1.64 | - | -